One subsystem of 1196180.3 (emmamglass/PATHGENN), a genome-scale metabolic model of Listeria monocytogenes serotype 1/2a str. 02-5993: 13 reactions and 26 genes.
The model file names no subsystems; reactions are grouped by the subsystem or pathway that their identifiers have in BiGG, VMH, KEGG or MetaCyc, so a group may be only a fragment of its pathway.
Gene identifiers with a prefix, such as lmon:LMOSLCC2376_1062, appear to be sequence matches in KEGG and can belong to other species.

reaction | equation | compartment | EC | gene rule | PMID
(R)-S-Lactoylglutathione methylglyoxal-lyase (isomerizing) | (R)-S-Lactoylglutathione ⇌ 2-Oxopropanal + GSH | cytosol | 4.4.1.5 | lmon:LMOSLCC2376_1062 or lmf:LMOf2365_1111 or pod:PODO_20160 or lmn:LM5578_2371 or lmn:LM5578_2070 or lmo:lmo0406 | -
Glyoxalase Ii | H2O + (R)-S-Lactoylglutathione ⇌ D-Lactate + GSH + H+ | cytosol | 3.1.2.6 | gsn:YC6258_03385 or haxi:HAALTHF_35130n or phx:KGNDJEFE_00345 or lmo:lmo2167 or hals:D7D81_10885 or asul:DFR86_10350 or ttk:TST_0095 or myg:ASO20_01050 | -
'malic' enzyme | L-Malate + NAD ⇌ NADH + CO2 + Pyruvate | cytosol | 1.1.1.38, 1.1.1.39 | lmo:lmo1915 | -
Ppdk | ATP + Phosphate + Pyruvate → PPi + AMP + Phosphoenolpyruvate + 2 H+ | cytosol | 2.7.9.1 | lmn:LM5578_2069 | -
NTP:pyruvate O2-phosphotransferase | NTP + Pyruvate ⇌ NDP + Phosphoenolpyruvate + H+ | cytosol | 2.7.1.40 | lmo:lmo1570 | -
L-Lactate Dehydrogenase (Ferricytochrome) | 2 Cytochrome c3+ + L-Lactate ⇌ Pyruvate + 2 H+ + 2 Cytochrome c2+ | cytosol | 1.1.2.3 | spiu:SPICUR_03650 | -
Pyruvate Formate Lyase | CoA + Pyruvate ⇌ Acetyl-CoA + Formate | cytosol | 2.3.1.54 | lmo:lmo1406 or lmo:lmo1917 | -
Acetyl Adenylate:Coa Acetyltransferase | CoA + Acetyl adenylate ⇌ AMP + Acetyl-CoA + H+ | cytosol | 6.2.1.1 | llm:llmg_0627 or lmn:LM5578_0140 | -
Acetyl-CoA:propanoate CoA-transferase | Acetyl-CoA + Propionate ⇌ Acetate + Propionyl-CoA | cytosol | 2.8.3.1 | lmn:LM5578_2375 | -
ATP:acetate adenylyltransferase | ATP + Acetate → Acetyl adenylate + PPi | cytosol | 6.2.1.1 | llm:llmg_0627 or lmn:LM5578_0140 | -
Pyruvate:oxygen 2-oxidoreductase (phosphorylating) | O2 + Phosphate + Pyruvate + H+ → Acetylphosphate + CO2 + H2O2 | cytosol | 1.2.3.3 | lmo:lmo0722 | -
Acylphosphatase | H2O + Acetylphosphate → Phosphate + Acetate + H+ | cytosol | 3.6.1.7 | lmo:lmo1381 | -
ATP:pyruvate, water phosphotransferase | H2O + ATP + Pyruvate → Phosphate + AMP + Phosphoenolpyruvate + 3 H+ | cytosol | 2.7.9.2 | lmo:lmo0411 | -

Genes: lmon:LMOSLCC2376_1062, lmf:LMOf2365_1111, pod:PODO_20160, lmn:LM5578_2371, lmn:LM5578_2070, lmo:lmo0406, gsn:YC6258_03385, haxi:HAALTHF_35130n, phx:KGNDJEFE_00345, lmo:lmo2167, hals:D7D81_10885, asul:DFR86_10350, ttk:TST_0095, myg:ASO20_01050, llm:llmg_0627, lmn:LM5578_0140, lmo:lmo1381, lmn:LM5578_2069, lmo:lmo1570, lmo:lmo1915, lmn:LM5578_2375, spiu:SPICUR_03650, lmo:lmo1406, lmo:lmo1917, lmo:lmo0722, lmo:lmo0411

Subsystem: Pyruvate metabolism